Histidine metabolism in Escherichia coli str. K-12 substr. MG1655
Subsystem of model_PKT_iprop (anicetdji/metabolic-modelling), a genome-scale metabolic model of Escherichia coli str. K-12 substr. MG1655. It holds 10 reactions and 9 genes.
The model file names no subsystems; reactions are grouped by the subsystem or pathway that their identifiers have in BiGG, VMH, KEGG or MetaCyc, so a group may be only a fragment of its pathway.

reaction | equation | compartment | EC | gene rule | PMID
phosphoribosylpyrophosphate synthetase | ATP + alpha-D-Ribose 5-phosphate ⇌ AMP + H+ + 5-Phospho-alpha-D-ribose 1-diphosphate | cytoplasm | 2.7.6.1 | prs | -
ATP phosphoribosyltransferase | ATP + 5-Phospho-alpha-D-ribose 1-diphosphate → Diphosphate + 1-(5-Phosphoribosyl)-ATP | cytoplasm | 2.4.2.17 | hisG | -
phosphoribosyl-ATP pyrophosphatase | H2O + 1-(5-Phosphoribosyl)-ATP → H+ + Diphosphate + 1-(5-Phosphoribosyl)-AMP | cytoplasm | 3.6.1.31 | hisI | -
phosphoribosyl-AMP cyclohydrolase | H2O + 1-(5-Phosphoribosyl)-AMP → 1-(5-Phosphoribosyl)-5-[(5-phosphoribosylamino)methylideneamino]imidazole-4-carboxamide | cytoplasm | 3.5.4.19 | hisI | -
1-(5-phosphoribosyl)-5-[(5-phosphoribosylamino)methylideneamino)imidazole-4-carboxamide isomerase | 1-(5-Phosphoribosyl)-5-[(5-phosphoribosylamino)methylideneamino]imidazole-4-carboxamide ⇌ 5-[(5-phospho-1-deoxyribulos-1-ylamino)methylideneamino]-1-(5-phosphoribosyl)imidazole-4-carboxamide | cytoplasm | 5.3.1.16 | hisA | -
Imidazole-glycerol-3-phosphate synthase | L-Glutamine + 5-[(5-phospho-1-deoxyribulos-1-ylamino)methylideneamino]-1-(5-phosphoribosyl)imidazole-4-carboxamide → 5-Amino-1-(5-Phospho-D-ribosyl)imidazole-4-carboxamide + D-erythro-1-(Imidazol-4-yl)glycerol 3-phosphate + L-Glutamate + H+ | cytoplasm | 2.4.2.-, 4.1.3.-, 4.3.2. | hisH and hisF | -
imidazoleglycerol-phosphate dehydratase | D-erythro-1-(Imidazol-4-yl)glycerol 3-phosphate → H2O + 3-(Imidazol-4-yl)-2-oxopropyl phosphate | cytoplasm | 4.2.1.19 | hisB | -
histidinol-phosphate transaminase | L-Glutamate + 3-(Imidazol-4-yl)-2-oxopropyl phosphate → 2-Oxoglutarate + L-Histidinol phosphate | cytoplasm | 2.6.1.9 | hisC | -
histidinol-phosphatase | H2O + L-Histidinol phosphate → L-Histidinol + Phosphate | cytoplasm | 3.1.3.15 | hisB | -
histidinol dehydrogenase | H2O + L-Histidinol + 2 Nicotinamide adenine dinucleotide → 3 H+ + L-Histidine + 2 Nicotinamide adenine dinucleotide - reduced | cytoplasm | 1.1.1.23 | hisD | -

Genes: hisG, hisD, hisB, hisC, hisH, hisF, hisI, hisA, prs